One subsystem of iSynCJ816-mmc12 (knicos/GEM-VIS), a genome-scale metabolic model of Synechocystis sp. PCC 6803: 8 reactions and 12 genes.

reaction | equation | compartment | EC | gene rule | PMID
D-fructokinase // D-fructose(D-mannose)kinase // fructokinase // fructokinase (phosphorylating) | ATP + D-Fructose <=> ADP + D-Fructose 6-phosphate + H+ | cytosol | 2.7.1.1 | slr1448 | -
mannose-6-phosphate isomerase | D-Mannose 6-phosphate <=> D-Fructose 6-phosphate | cytosol | 5.4.2.8 | slr0493 | -
D-Fructose 1-phosphate D-glyceraldehyde-3-phosphate-lyase | D-Fructose 1-phosphate <=> Glycerone phosphate + D-Glyceraldehyde | cytosol | 4.1.2.13 | sll0018 or slr0943 | -
phosphomannomutase | D-Mannose 1-phosphate <=> D-Mannose 6-phosphate | cytosol | 5.4.2.8 | sll1496 or slr1334 | -
mannose-1-phosphate guanylyltransferase | GTP + H+ + D-Mannose 1-phosphate => GDP-mannose + Diphosphate | cytosol | 2.7.7.13 | sll1496 or sll1558 | -
mannose-1-phosphate guanylyltransferase(GDP) | GDP-mannose + Orthophosphate => GDP + H+ + D-Mannose 1-phosphate | cytosol | 2.7.7.22 | sll1370 or slr2074 | -
GDP-D-mannose dehydratase | GDP-mannose => GDP-4-dehydro-6-deoxy-D-mannose + H2O | cytosol | 4.2.1.47 | sll1212 or slr1072 | -
GDP-L-fucose synthase | GDP-4-dehydro-6-deoxy-D-mannose + H+ + NADPH <=> GDP-L-fucose + NADP+ | cytosol | 1.1.1.271 | sll1213 | -

Subsystem: Fructose and mannose metabolism